Glycerolipid metabolism in Lacticaseibacillus paracasei NRIC 1917
Subsystem of Lactobacillus paracasei NRIC 1917 (Tjmoutinho/Lactobacillus), a genome-scale metabolic model of Lacticaseibacillus paracasei NRIC 1917. It holds 3 reactions and 6 genes.
The model file names no subsystems; reactions are grouped by the subsystem or pathway that their identifiers have in BiGG, VMH, KEGG or MetaCyc, so a group may be only a fragment of its pathway.

1. glycerol:NAD+ 2-oxidoreductase, EC 1.1.1.6
   NAD + Glycerol ⇌ NADH + H+ + Glycerone  (cytosol)
   Genes: 1435039_._3_._peg_._388 or 1435039_._3_._peg_._388

2. ATP:glycerol 3-phosphotransferase, EC 2.7.1.30
   ATP + Glycerol ⇌ ADP + H+ + Glycerol-3-phosphate  (cytosol)
   Genes: 1435039_._3_._peg_._2610 or 1435039_._3_._peg_._264 or 1435039_._3_._peg_._754

3. Glycerol:NAD+ oxidoreductase, EC 1.1.1.-, 1.1.1.1, 1.1.1.21
   NAD + Glycerol ⇌ NADH + H+ + D-Glyceraldehyde  (cytosol)
   Genes: 1435039_._3_._peg_._2435 or 1435039_._3_._peg_._983